A KEGG organism pathway
Organism: Caulobacter segnis (Prokaryotes > Bacteria > Alphaproteobacteria > Caulobacter) (part 3 of 8)
Derived from the reference map by orthology, which does not show that the pathway is active here.

Reaction sequence 30
(2) alpha-Isopropylmalate => (2R,3S)-3-Isopropylmalate. alpha-Isopropylmalate <=> 2-Isopropylmaleate + H2O (R03968, EC 4.2.1.33). Catalysed by 3-isopropylmalate/(R)-2-methylmalate dehydratase large subunit: Cseg_3958; 3-isopropylmalate/(R)-2-methylmalate dehydratase small subunit: Cseg_3959. Then: (2R,3S)-3-Isopropylmalate <=> 2-Isopropylmaleate + H2O (R04001, EC 4.2.1.33). Catalysed by 3-isopropylmalate/(R)-2-methylmalate dehydratase large subunit: Cseg_3958; 3-isopropylmalate/(R)-2-methylmalate dehydratase small subunit: Cseg_3959.
(3) (2R,3S)-3-Isopropylmalate <=> 4-Methyl-2-oxopentanoate. (2R,3S)-3-Isopropylmalate + NAD+ <=> (2S)-2-Isopropyl-3-oxosuccinate + NADH + H+ (R04426, EC 1.1.1.85). Catalysed by 3-isopropylmalate dehydrogenase: Cseg_3961. Then: 4-Methyl-2-oxopentanoate + CO2 <=> (2S)-2-Isopropyl-3-oxosuccinate (R01652). Non-enzymatic.

Reaction sequence 31 (genes listed for only part of it)
(1) Acetyl-CoA <=> Malonyl-CoA. ATP + Acetyl-CoA + HCO3- <=> ADP + Orthophosphate + Malonyl-CoA (R00742, EC 6.4.1.2). Catalysed by acetyl-CoA carboxylase, biotin carboxylase subunit: Cseg_2174; acetyl-CoA carboxylase carboxyl transferase subunit alpha: Cseg_3486; acetyl-CoA carboxylase carboxyl transferase subunit beta: Cseg_0143; acetyl-CoA carboxylase biotin carboxyl carrier protein: Cseg_2173.
(2) Malonyl-CoA <=> Malonyl-[acyl-carrier protein]. Malonyl-CoA + Acyl-carrier protein <=> CoA + Malonyl-[acyl-carrier protein] (R01626, EC 2.3.1.39). Catalysed by [acyl-carrier-protein] S-malonyltransferase: Cseg_2304.
(3) From the substrate of step 1: Acetyl-CoA <=> Acetyl-[acyl-carrier protein]. Reaction R01624. No gene is listed for this step.
(4) Acetyl-[acyl-carrier protein] + Malonyl-[acyl-carrier protein] <=> Acetoacetyl-[acp]. Reaction R04355 (Cseg_4169, Cseg_2301), as in step 1 of reaction sequence 1.
Alternative to steps 3-4: Acetyl-CoA + Malonyl-[acyl-carrier protein] <=> Acetoacetyl-[acp]. Acetyl-CoA + Malonyl-[acyl-carrier protein] <=> Acetoacetyl-[acp] + CoA + CO2 (R10707, EC 2.3.1.180). Catalysed by 3-oxoacyl-[acyl-carrier-protein] synthase III: Cseg_1669.

Reaction sequence 32
(1) D-Glucose 1-phosphate <=> dTDP-glucose. dTTP + D-Glucose 1-phosphate <=> Diphosphate + dTDP-glucose (R02328, EC 2.7.7.24). Catalysed by glucose-1-phosphate thymidylyltransferase: Cseg_4116.
(2) dTDP-glucose <=> dTDP-4-oxo-6-deoxy-D-glucose. dTDP-glucose <=> dTDP-4-oxo-6-deoxy-D-glucose + H2O (R06513, EC 4.2.1.46). Catalysed by dTDP-glucose 4,6-dehydratase: Cseg_4118.
(3) dTDP-4-oxo-6-deoxy-D-glucose <=> dTDP-4-dehydro-beta-L-rhamnose (R06514, EC 5.1.3.13). Catalysed by dTDP-4-dehydrorhamnose 3,5-epimerase: Cseg_4122.
(4) dTDP-4-dehydro-beta-L-rhamnose <=> dTDP-L-rhamnose. dTDP-L-rhamnose + NADP+ <=> dTDP-4-dehydro-beta-L-rhamnose + NADPH + H+ (R02777, EC 1.1.1.133). Catalysed by dTDP-4-dehydrorhamnose reductase: Cseg_4101, Cseg_4117.

Reaction sequence 33
(1) Octanoyl-[acp] <=> [Lipoyl-carrier protein E2]-N6-octanoyl-L-lysine. Octanoyl-[acp] + Lipoyl-carrier protein E2 <=> [Lipoyl-carrier protein E2]-N6-octanoyl-L-lysine + Acyl-carrier protein (R12427, EC 2.3.1.181). Catalysed by lipoyl(octanoyl) transferase: Cseg_2827.
(2) [Lipoyl-carrier protein E2]-N6-octanoyl-L-lysine <=> Enzyme N6-(dihydrolipoyl)lysine. [Lipoyl-carrier protein E2]-N6-octanoyl-L-lysine + [Fe-S] cluster scaffold protein carrying a [4Fe-4S]2+ cluster + 2 S-Adenosyl-L-methionine + 2 Reduced [2Fe-2S] ferredoxin + 8 H+ <=> Enzyme N6-(dihydrolipoyl)lysine + [Fe-S] cluster scaffold protein + 2 Hydrogen sulfide + 4 Fe2+ + 2 L-Methionine + 2 5'-Deoxyadenosine + 2 Oxidized [2Fe-2S] ferredoxin (R12423, EC 2.8.1.8). Catalysed by lipoyl synthase: Cseg_1975.
(3) From the substrate of step 1: Octanoyl-[acp] <=> [Glycine cleavage system H]-N6-octanoyl-L-lysine. Octanoyl-[acp] + Glycine cleavage system H <=> [Glycine cleavage system H]-N6-octanoyl-L-lysine + Acyl-carrier protein (R12428, EC 2.3.1.181). Catalysed by lipoyl(octanoyl) transferase: Cseg_2827.
(4) [Glycine cleavage system H]-N6-octanoyl-L-lysine <=> Dihydrolipoylprotein. [Glycine cleavage system H]-N6-octanoyl-L-lysine + [Fe-S] cluster scaffold protein carrying a [4Fe-4S]2+ cluster + 2 S-Adenosyl-L-methionine + 2 Reduced [2Fe-2S] ferredoxin + 8 H+ <=> Dihydrolipoylprotein + [Fe-S] cluster scaffold protein + 2 Hydrogen sulfide + 4 Fe2+ + 2 L-Methionine + 2 5'-Deoxyadenosine + 2 Oxidized [2Fe-2S] ferredoxin (R12424, EC 2.8.1.8). Catalysed by lipoyl synthase: Cseg_1975.

Reaction sequence 34
(1) GMP <=> Guanosine. GMP + H2O <=> Guanosine + Orthophosphate (R01227, EC 3.1.3.5). Catalysed by 5'/3'-nucleotidase: Cseg_1431.
(2) Guanosine <=> Guanine. Guanosine + Orthophosphate <=> Guanine + alpha-D-Ribose 1-phosphate (R02147, EC 2.4.2.1). Catalysed by purine-nucleoside/S-methyl-5'-thioadenosine phosphorylase / adenosine deaminase: Cseg_0555.
(3) Guanine <=> Xanthine. Guanine + H2O <=> Xanthine + Ammonia (R01676, EC 3.5.4.3). Catalysed by guanine deaminase: Cseg_1079.
(4) Xanthine <=> Urate. Reaction R02103 (Cseg_2088, Cseg_2087, Cseg_1076, Cseg_1077, Cseg_2086), as in step 7 of reaction sequence 14.

Reaction sequence 35
(1) Sedoheptulose 7-phosphate <=> D-glycero-alpha-D-manno-Heptose 7-phosphate (R09769, EC 5.3.1.28). Catalysed by D-sedoheptulose 7-phosphate isomerase: Cseg_1875.
(2) D-glycero-alpha-D-manno-Heptose 7-phosphate <=> D-glycero-alpha-D-manno-Heptose 1,7-bisphosphate. D-glycero-alpha-D-manno-Heptose 7-phosphate + ATP <=> D-glycero-alpha-D-manno-Heptose 1,7-bisphosphate + ADP (R09770, EC 2.7.1.168). Catalysed by D-glycero-alpha-D-manno-heptose-7-phosphate kinase: Cseg_1876, Cseg_1877.
(3) D-glycero-alpha-D-manno-Heptose 1,7-bisphosphate <=> D-glycero-alpha-D-manno-Heptose 1-phosphate. D-glycero-alpha-D-manno-Heptose 1,7-bisphosphate + H2O <=> D-glycero-alpha-D-manno-Heptose 1-phosphate + Orthophosphate (R09771, EC 3.1.3.83). Catalysed by D-glycero-D-manno-heptose 1,7-bisphosphate phosphatase: Cseg_1874, Cseg_4102.
(4) D-glycero-alpha-D-manno-Heptose 1-phosphate <=> GDP-D-glycero-alpha-D-manno-heptose. D-glycero-alpha-D-manno-Heptose 1-phosphate + GTP <=> GDP-D-glycero-alpha-D-manno-heptose + Diphosphate (R09772, EC 2.7.7.71). Catalysed by D-glycero-alpha-D-manno-heptose 1-phosphate guanylyltransferase: Cseg_1878.

Reaction sequence 36
(1) 3-Phospho-D-glycerate <=> 3-Phosphonooxypyruvate. 3-Phospho-D-glycerate + NAD+ <=> 3-Phosphonooxypyruvate + NADH + H+ (R01513, EC 1.1.1.95). Catalysed by D-3-phosphoglycerate dehydrogenase / 2-oxoglutarate reductase: Cseg_0705, Cseg_2984.
(2) 3-Phosphonooxypyruvate <=> O-Phospho-L-serine. O-Phospho-L-serine + 2-Oxoglutarate <=> 3-Phosphonooxypyruvate + L-Glutamate (R04173, EC 2.6.1.52). Catalysed by phosphoserine aminotransferase: Cseg_0704.
(3) O-Phospho-L-serine <=> L-Serine. O-Phospho-L-serine + H2O <=> L-Serine + Orthophosphate (R00582, EC 3.1.3.3). Catalysed by phosphoserine phosphatase: Cseg_1328.

Reaction sequence 37
(1) L-Glutamate <=> L-Glutamyl 5-phosphate. ATP + L-Glutamate <=> ADP + L-Glutamyl 5-phosphate (R00239, EC 2.7.2.11). Catalysed by glutamate 5-kinase: Cseg_3842.
(2) L-Glutamyl 5-phosphate <=> L-Glutamate 5-semialdehyde. L-Glutamate 5-semialdehyde + Orthophosphate + NADP+ <=> L-Glutamyl 5-phosphate + NADPH + H+ (R03313, EC 1.2.1.41). Catalysed by glutamate-5-semialdehyde dehydrogenase: Cseg_0251.
(3) L-Glutamate 5-semialdehyde <=> (S)-1-Pyrroline-5-carboxylate. L-Glutamate 5-semialdehyde <=> (S)-1-Pyrroline-5-carboxylate + H2O (R03314). Non-enzymatic.
(4) (S)-1-Pyrroline-5-carboxylate <=> L-Proline. L-Proline + NADP+ <=> (S)-1-Pyrroline-5-carboxylate + NADPH + H+ (R01251, EC 1.5.1.2). Catalysed by pyrroline-5-carboxylate reductase: Cseg_0560.

Reaction sequence 38
(1) Propanoyl-CoA <=> (S)-Methylmalonyl-CoA. ATP + Propanoyl-CoA + HCO3- <=> ADP + Orthophosphate + (S)-Methylmalonyl-CoA (R01859, EC 6.4.1.3). Catalysed by propionyl-CoA carboxylase alpha subunit: Cseg_2829; propionyl-CoA carboxylase beta subunit: Cseg_1538.
(2) (S)-Methylmalonyl-CoA <=> (R)-Methylmalonyl-CoA. (R)-Methylmalonyl-CoA <=> (S)-Methylmalonyl-CoA (R02765, EC 5.1.99.1). Catalysed by methylmalonyl-CoA/ethylmalonyl-CoA epimerase: Cseg_2220.
(3) (R)-Methylmalonyl-CoA <=> Succinyl-CoA (R00833, EC 5.4.99.2). Catalysed by methylmalonyl-CoA mutase: Cseg_3167, Cseg_3168.

Reaction sequence 39
(1) alpha-D-Glucose <=> alpha-D-Glucose 6-phosphate. ATP + alpha-D-Glucose <=> ADP + alpha-D-Glucose 6-phosphate (R01786, EC 2.7.1.2). Catalysed by glucokinase: Cseg_1376, Cseg_3984.
(2) alpha-D-Glucose 6-phosphate <=> D-Glucose 1-phosphate. D-Glucose 1-phosphate <=> alpha-D-Glucose 6-phosphate (R00959, EC 5.4.2.2). Catalysed by phosphoglucomutase: Cseg_0080; phosphomannomutase / phosphoglucomutase: Cseg_2915.
(3) D-Glucose 1-phosphate <=> UDP-glucose. UTP + D-Glucose 1-phosphate <=> Diphosphate + UDP-glucose (R00289, EC 2.7.7.9). Catalysed by UTP--glucose-1-phosphate uridylyltransferase: Cseg_4126.

Reaction sequence 40
(1) Nitrate <=> Nitrite. Nitrite + Acceptor + H2O <=> Nitrate + Reduced acceptor (R00798, EC 1.7.99.-). Catalysed by assimilatory nitrate reductase catalytic subunit: Cseg_2056.
(2) Nitrite <=> Ammonia. Ammonia + 3 NAD+ + 2 H2O <=> Nitrite + 3 NADH + 3 H+ (R00787, EC 1.7.1.4). Catalysed by nitrite reductase [NAD(P)H] small subunit: Cseg_2057; nitrite reductase [NAD(P)H] large subunit: Cseg_2058. Alternatively: Ammonia + 3 NADP+ + 2 H2O <=> Nitrite + 3 NADPH + 3 H+ (R00789, EC 1.7.1.4). Catalysed by nitrite reductase [NAD(P)H] small subunit: Cseg_2057; nitrite reductase [NAD(P)H] large subunit: Cseg_2058.

Reaction sequence 41
(1) L-Serine <=> O-Acetyl-L-serine. L-Serine + Acetyl-CoA <=> O-Acetyl-L-serine + CoA (R00586, EC 2.3.1.30). Catalysed by serine O-acetyltransferase: Cseg_1050.
(2) O-Acetyl-L-serine + Hydrogen sulfide <=> L-Cysteine. O-Acetyl-L-serine + Hydrogen sulfide <=> L-Cysteine + Acetate (R00897, EC 2.5.1.47). Catalysed by cysteine synthase: Cseg_1907, Cseg_2468, Cseg_4112.

Reaction sequence 42
(1) L-Glutamate <=> gamma-L-Glutamyl-L-cysteine. ATP + L-Glutamate + L-Cysteine <=> ADP + Orthophosphate + gamma-L-Glutamyl-L-cysteine (R00894, EC 6.3.2.2). Catalysed by glutamate---cysteine ligase: Cseg_0274.
(2) gamma-L-Glutamyl-L-cysteine <=> Glutathione. ATP + gamma-L-Glutamyl-L-cysteine + Glycine <=> ADP + Orthophosphate + Glutathione (R00497, EC 6.3.2.3). Catalysed by glutathione synthase: Cseg_4017.

Reaction sequence 43
(1) (S)-Malate <=> Pyruvate + CO2. (S)-Malate + NADP+ <=> Pyruvate + CO2 + NADPH + H+ (R00216, EC 1.1.1.40). Catalysed by malate dehydrogenase (oxaloacetate-decarboxylating)(NADP+): Cseg_0131, Cseg_1074.
(2) Pyruvate <=> Phosphoenolpyruvate. ATP + Pyruvate + Orthophosphate <=> AMP + Phosphoenolpyruvate + Diphosphate (R00206, EC 2.7.9.1). Catalysed by pyruvate, orthophosphate dikinase: Cseg_1949.

Reaction sequence 44
(1) UDP-glucose <=> UDP-glucuronate. UDP-glucose + H2O + 2 NAD+ <=> UDP-glucuronate + 2 NADH + 2 H+ (R00286, EC 1.1.1.22). Catalysed by UDPglucose 6-dehydrogenase: Cseg_0087, Cseg_0502.
(2) UDP-glucuronate <=> UDP-D-galacturonate (R01385, EC 5.1.3.6). Catalysed by UDP-glucuronate 4-epimerase: Cseg_0088.

Reaction sequence 45 (genes listed for only part of it)
(1) Acetyl-CoA <=> Acetoacetyl-CoA. Reaction R00238 (Cseg_0072, Cseg_0226, Cseg_0389, Cseg_0392, Cseg_0849, Cseg_1914, Cseg_2255, Cseg_2368, Cseg_2529, Cseg_3393, Cseg_3584), as in step 28 of reaction sequence 2.
(2) Acetoacetyl-CoA <=> (R)-3-Hydroxybutanoyl-CoA. (R)-3-Hydroxybutanoyl-CoA + NADP+ <=> Acetoacetyl-CoA + NADPH + H+ (R01977, EC 1.1.1.36). Catalysed by acetoacetyl-CoA reductase: Cseg_0393.
(3) (R)-3-Hydroxybutanoyl-CoA <=> Crotonoyl-CoA. (R)-3-Hydroxybutanoyl-CoA <=> Crotonoyl-CoA + H2O (R03027, EC 4.2.1.55). Catalysed by 3-hydroxybutyryl-CoA dehydratase: Cseg_3677, Cseg_3917.
(4) Crotonoyl-CoA <=> (2S)-Ethylmalonyl-CoA. (2S)-Ethylmalonyl-CoA + NADP+ <=> Crotonoyl-CoA + CO2 + NADPH + H+ (R09291, EC 1.3.1.85). Catalysed by crotonyl-CoA carboxylase/reductase: Cseg_3646.
(5) (2S)-Ethylmalonyl-CoA <=> (2R)-Ethylmalonyl-CoA (R09979, EC 5.1.99.1). Catalysed by methylmalonyl-CoA/ethylmalonyl-CoA epimerase: Cseg_2220.
(6) (2R)-Ethylmalonyl-CoA <=> (2S)-Methylsuccinyl-CoA (R09292, EC 5.4.99.63). Catalysed by ethylmalonyl-CoA mutase: Cseg_3643.
(7) (2S)-Methylsuccinyl-CoA <=> 2-Methylfumaryl-CoA. (2S)-Methylsuccinyl-CoA + Electron-transferring flavoprotein <=> 2-Methylfumaryl-CoA + Reduced electron-transferring flavoprotein (R09293, EC 1.3.8.12). Catalysed by (2S)-methylsuccinyl-CoA dehydrogenase: Cseg_3655.
(8) 2-Methylfumaryl-CoA <=> L-erythro-3-Methylmalyl-CoA. L-erythro-3-Methylmalyl-CoA <=> 2-Methylfumaryl-CoA + H2O (R05076, EC 4.2.1.148). Catalysed by 2-methylfumaryl-CoA hydratase: Cseg_4148.
(9) L-erythro-3-Methylmalyl-CoA <=> Propanoyl-CoA + Glyoxylate. Propanoyl-CoA + Glyoxylate <=> L-erythro-3-Methylmalyl-CoA (R00934, EC 4.1.3.24). Catalysed by malyl-CoA/(S)-citramalyl-CoA lyase: Cseg_3490.
(10) Glyoxylate <=> L-Malyl-CoA. L-Malyl-CoA <=> Acetyl-CoA + Glyoxylate (R00473, EC 4.1.3.24). Catalysed by malyl-CoA/(S)-citramalyl-CoA lyase: Cseg_3490.
(11) L-Malyl-CoA <=> (S)-Malate. Reaction R10612. No gene is listed for this step.
(12) From the product of step 9: Propanoyl-CoA <=> (S)-Methylmalonyl-CoA. Reaction R01859 (Cseg_2829, Cseg_1538), as in step 1 of reaction sequence 38.
(13) (S)-Methylmalonyl-CoA <=> (R)-Methylmalonyl-CoA. Reaction R02765 (Cseg_2220), as in step 2 of reaction sequence 38.
(14) (R)-Methylmalonyl-CoA <=> Succinyl-CoA. Reaction R00833 (Cseg_3167, Cseg_3168), as in step 3 of reaction sequence 38.

Reaction sequence 46 (genes listed for only part of it)
(1) Acetyl-CoA <=> Malonyl-CoA. Reaction R00742 (Cseg_2174, Cseg_3486, Cseg_0143, Cseg_2173), as in step 1 of reaction sequence 31.
(2) Malonyl-CoA <=> 3-Oxopropanoate. Reaction R00740. No gene is listed for this step.
(3) 3-Oxopropanoate <=> 3-Hydroxypropanoate. Reaction R09289 (Cseg_0013), as in step 5 of reaction sequence 24.
(4) 3-Hydroxypropanoate <=> 3-Hydroxypropionyl-CoA. Reaction R09286. No gene is listed for this step.
(5) 3-Hydroxypropionyl-CoA <=> Propenoyl-CoA. 3-Hydroxypropionyl-CoA <=> Propenoyl-CoA + H2O (R03045, EC 4.2.1.17). Catalysed by enoyl-CoA hydratase: Cseg_1652, Cseg_1964, Cseg_3787, Cseg_4266.
(6) Propenoyl-CoA <=> Propanoyl-CoA. Reaction R00919. No gene is listed for this step.
(7) Propanoyl-CoA <=> (S)-Methylmalonyl-CoA. Reaction R01859 (Cseg_2829, Cseg_1538), as in step 1 of reaction sequence 38.
(8) (S)-Methylmalonyl-CoA <=> (R)-Methylmalonyl-CoA. Reaction R02765 (Cseg_2220), as in step 2 of reaction sequence 38.
(9) (R)-Methylmalonyl-CoA <=> Succinyl-CoA. Reaction R00833 (Cseg_3167, Cseg_3168), as in step 3 of reaction sequence 38.
(10) Succinyl-CoA <=> Succinate. Reaction R00406. No gene is listed for this step.
(11) Succinate <=> Fumarate. Reaction R02164 (Cseg_0157, Cseg_0158, Cseg_0155, Cseg_0156), as in step 5 of reaction sequence 12.
(12) Fumarate <=> (S)-Malate. Reaction R01082 (Cseg_1309), as in step 6 of reaction sequence 12.
(13) (S)-Malate <=> L-Malyl-CoA. Reaction R00406. No gene is listed for this step.
(14) L-Malyl-CoA <=> Acetyl-CoA + Glyoxylate. Reaction R00473 (Cseg_3490), as in step 10 of reaction sequence 45.
(15) From the product of step 6: Propanoyl-CoA <=> L-erythro-3-Methylmalyl-CoA. Reaction R00934 (Cseg_3490), as in step 9 of reaction sequence 45.
(16) L-erythro-3-Methylmalyl-CoA <=> 2-Methylfumaryl-CoA. Reaction R05076 (Cseg_4148), as in step 8 of reaction sequence 45.
(17) 2-Methylfumaryl-CoA <=> 3-Methylfumaryl-CoA. Reaction R09283. No gene is listed for this step.
(18) 3-Methylfumaryl-CoA <=> (3S)-Citramalyl-CoA. Reaction R09282. No gene is listed for this step.
(19) (3S)-Citramalyl-CoA <=> Acetyl-CoA + Pyruvate (R00237, EC 4.1.3.25). Catalysed by malyl-CoA/(S)-citramalyl-CoA lyase: Cseg_3490.

Reaction sequence 47 (genes listed for only part of it)
(1) CO2 + D-Ribulose 1,5-bisphosphate <=> 3-Phospho-D-glycerate. Reaction R00024. No gene is listed for this step.
(2) 3-Phospho-D-glycerate <=> 3-Phospho-D-glyceroyl phosphate. Reaction R01512 (Cseg_0669), as in step 3 of reaction sequence 13.
(3) 3-Phospho-D-glyceroyl phosphate <=> D-Glyceraldehyde 3-phosphate. Reaction R01061 (Cseg_0670), as in step 2 of reaction sequence 13.
(4) D-Glyceraldehyde 3-phosphate <=> Glycerone phosphate. Reaction R01015 (Cseg_2181), as in step 1 of reaction sequence 13.
(5) D-Glyceraldehyde 3-phosphate + Glycerone phosphate <=> D-Fructose 1,6-bisphosphate. D-Fructose 1,6-bisphosphate <=> Glycerone phosphate + D-Glyceraldehyde 3-phosphate (R01068, EC 4.1.2.13). Catalysed by fructose-bisphosphate aldolase, class II: Cseg_0668.
(6) D-Fructose 1,6-bisphosphate <=> D-Fructose 6-phosphate. D-Fructose 1,6-bisphosphate + H2O <=> D-Fructose 6-phosphate + Orthophosphate (R00762, EC 3.1.3.11). Catalysed by fructose-1,6-bisphosphatase I: Cseg_1685; fructose-1,6-bisphosphatase II / sedoheptulose-1,7-bisphosphatase: Cseg_1684.
(7) D-Fructose 6-phosphate + D-Glyceraldehyde 3-phosphate <=> D-Erythrose 4-phosphate + D-Xylulose 5-phosphate. Reaction R01067 (Cseg_4106), as in step 1 of reaction sequence 20.
(8) D-Erythrose 4-phosphate + Glycerone phosphate <=> Sedoheptulose 1,7-bisphosphate. Sedoheptulose 1,7-bisphosphate <=> Glycerone phosphate + D-Erythrose 4-phosphate (R01829, EC 4.1.2.13). Catalysed by fructose-bisphosphate aldolase, class II: Cseg_0668.
(9) From the product of step 7: D-Erythrose 4-phosphate + D-Fructose 6-phosphate <=> Sedoheptulose 7-phosphate + D-Glyceraldehyde 3-phosphate. Reaction R08575 (Cseg_1873, Cseg_4100), as in step 2 of reaction sequence 20.
(10) From the product of step 8: Sedoheptulose 1,7-bisphosphate <=> Sedoheptulose 7-phosphate. Sedoheptulose 1,7-bisphosphate + H2O <=> Sedoheptulose 7-phosphate + Orthophosphate (R01845, EC 3.1.3.11, 3.1.3.37). Catalysed by fructose-1,6-bisphosphatase II / sedoheptulose-1,7-bisphosphatase: Cseg_1684.
(11) Sedoheptulose 7-phosphate + D-Glyceraldehyde 3-phosphate <=> D-Ribose 5-phosphate + D-Xylulose 5-phosphate. Reaction R01641 (Cseg_4106), as in step 3 of reaction sequence 20.
(12) D-Ribose 5-phosphate <=> D-Ribulose 5-phosphate. Reaction R01056 (Cseg_2952), as in step 5 of reaction sequence 20.
(13) From the product of step 11: D-Xylulose 5-phosphate <=> D-Ribulose 5-phosphate. Reaction R01529 (Cseg_0099), as in step 4 of reaction sequence 20.
(14) D-Ribulose 5-phosphate <=> D-Ribulose 1,5-bisphosphate. Reaction R01523. No gene is listed for this step.

Reaction sequence 48 (genes listed for only part of it)
(1) beta-D-Glucose 6-phosphate <=> D-Glucono-1,5-lactone 6-phosphate. Reaction R02736 (Cseg_1373), as in step 1 of reaction sequence 27. Alternatively: beta-D-Glucose 6-phosphate + NAD+ <=> D-Glucono-1,5-lactone 6-phosphate + NADH + H+ (R10907, EC 1.1.1.363). Catalysed by glucose-6-phosphate 1-dehydrogenase: Cseg_1373.
(2) D-Glucono-1,5-lactone 6-phosphate <=> 6-Phospho-D-gluconate. Reaction R02035 (Cseg_1374), as in step 2 of reaction sequence 27.
(3) 6-Phospho-D-gluconate <=> D-Ribulose 5-phosphate. Reaction R01528 or R10221. No gene is listed for this step.
(4) D-Ribulose 5-phosphate <=> D-Xylulose 5-phosphate. Reaction R01529 (Cseg_0099), as in step 4 of reaction sequence 20.
(5) From the product of step 3: D-Ribulose 5-phosphate <=> D-Ribose 5-phosphate. Reaction R01056 (Cseg_2952), as in step 5 of reaction sequence 20.
(6) D-Ribose 5-phosphate + D-Xylulose 5-phosphate <=> Sedoheptulose 7-phosphate + D-Glyceraldehyde 3-phosphate. Reaction R01641 (Cseg_4106), as in step 3 of reaction sequence 20.
(7) Sedoheptulose 7-phosphate + D-Glyceraldehyde 3-phosphate <=> D-Erythrose 4-phosphate + D-Fructose 6-phosphate. Reaction R08575 (Cseg_1873, Cseg_4100), as in step 2 of reaction sequence 20.
(8) D-Erythrose 4-phosphate + D-Xylulose 5-phosphate <=> D-Fructose 6-phosphate + D-Glyceraldehyde 3-phosphate. Reaction R01067 (Cseg_4106), as in step 1 of reaction sequence 20.
(9) D-Fructose 6-phosphate <=> alpha-D-Glucose 6-phosphate. alpha-D-Glucose 6-phosphate <=> D-Fructose 6-phosphate (R13199, EC 5.3.1.9). Catalysed by glucose-6-phosphate isomerase: Cseg_3932.
(10) alpha-D-Glucose 6-phosphate <=> beta-D-Glucose 6-phosphate (R02739, EC 5.3.1.9). Catalysed by glucose-6-phosphate isomerase: Cseg_3932.

Reaction sequence 49 (genes listed for only part of it)
(1) Acetyl-CoA + Oxaloacetate <=> Citrate. Citrate + CoA <=> Acetyl-CoA + H2O + Oxaloacetate (R00351, EC 2.3.3.1). Catalysed by citrate synthase: Cseg_2193, Cseg_4131, Cseg_4132.
(2) Citrate <=> Isocitrate. Reaction R01325 then R01900 or R01324. No gene is listed for this step.
(3) Isocitrate <=> 2-Oxoglutarate. Isocitrate + NADP+ <=> Oxalosuccinate + NADPH + H+ (R01899, EC 1.1.1.42). Catalysed by isocitrate dehydrogenase: Cseg_1184. Then: Oxalosuccinate <=> 2-Oxoglutarate + CO2 (R00268, EC 1.1.1.42). Catalysed by isocitrate dehydrogenase: Cseg_1184. Alternatively: Isocitrate + NADP+ <=> 2-Oxoglutarate + CO2 + NADPH + H+ (R00267, EC 1.1.1.42). Catalysed by isocitrate dehydrogenase: Cseg_1184.
(4) 2-Oxoglutarate + Enzyme N6-(lipoyl)lysine => [Dihydrolipoyllysine-residue succinyltransferase] S-succinyldihydrolipoyllysine. Reaction R00621 (Cseg_3805), as in step 1 of reaction sequence 12. Then: Reaction R03316 (Cseg_3805), as in step 1 of reaction sequence 12. Alternatively: Reaction R01700 (Cseg_3805), as in step 1 of reaction sequence 12.
(5) [Dihydrolipoyllysine-residue succinyltransferase] S-succinyldihydrolipoyllysine => Succinyl-CoA + Enzyme N6-(dihydrolipoyl)lysine. Reaction R02570 (Cseg_3804), as in step 2 of reaction sequence 12.
(6) Enzyme N6-(dihydrolipoyl)lysine <=> Enzyme N6-(lipoyl)lysine. Reaction R07618 (Cseg_1971, Cseg_3801), as in step 3 of reaction sequence 12.
(7) Succinyl-CoA <=> Succinate. Reaction R00405 (Cseg_3806, Cseg_3807), as in step 4 of reaction sequence 12. Alternatively: Reaction R10343 (Cseg_4264), as in step 4 of reaction sequence 12.
(8) Succinate <=> Fumarate. Reaction R02164 (Cseg_0157, Cseg_0158, Cseg_0155, Cseg_0156), as in step 5 of reaction sequence 12.
(9) Fumarate <=> (S)-Malate. Reaction R01082 (Cseg_1309), as in step 6 of reaction sequence 12.
(10) (S)-Malate <=> Oxaloacetate. Reaction R00342 (Cseg_4147), as in step 7 of reaction sequence 12.

Reaction sequence 50 (genes listed for only part of it)
(1) L-Glutamate <=> L-Glutamyl-tRNA(Glu). tRNA(Glu) + L-Glutamate + ATP <=> L-Glutamyl-tRNA(Glu) + Diphosphate + AMP (R05578, EC 6.1.1.17). Catalysed by glutamyl-tRNA synthetase: Cseg_2192.
(2) L-Glutamyl-tRNA(Glu) <=> (S)-4-Amino-5-oxopentanoate. Reaction R04109. No gene is listed for this step.
(3) (S)-4-Amino-5-oxopentanoate <=> 5-Aminolevulinate. 5-Aminolevulinate <=> (S)-4-Amino-5-oxopentanoate (R02272, EC 5.4.3.8). Catalysed by glutamate-1-semialdehyde 2,1-aminomutase: Cseg_0815.
(4) 5-Aminolevulinate <=> Porphobilinogen. 2 5-Aminolevulinate <=> Porphobilinogen + 2 H2O (R00036, EC 4.2.1.24). Catalysed by porphobilinogen synthase: Cseg_1647.
(5) Porphobilinogen <=> Hydroxymethylbilane. 4 Porphobilinogen + H2O <=> Hydroxymethylbilane + 4 Ammonia (R00084, EC 2.5.1.61). Catalysed by hydroxymethylbilane synthase: Cseg_0063.
(6) Hydroxymethylbilane <=> Uroporphyrinogen III. Hydroxymethylbilane <=> Uroporphyrinogen III + H2O (R03165, EC 4.2.1.75). Catalysed by uroporphyrinogen-III synthase: Cseg_0064.
(7) Uroporphyrinogen III <=> Coproporphyrinogen III. Uroporphyrinogen III <=> Coproporphyrinogen III + 4 CO2 (R03197, EC 4.1.1.37). Catalysed by uroporphyrinogen decarboxylase: Cseg_4225.
(8) Coproporphyrinogen III <=> Protoporphyrinogen IX. Coproporphyrinogen III + Oxygen <=> Protoporphyrinogen IX + 2 CO2 + 2 H2O (R03220, EC 1.3.3.3). Catalysed by coproporphyrinogen III oxidase: Cseg_0388. Alternatively: Coproporphyrinogen III + 2 S-Adenosyl-L-methionine <=> Protoporphyrinogen IX + 2 CO2 + 2 L-Methionine + 2 5'-Deoxyadenosine (R06895, EC 1.3.98.3). Catalysed by oxygen-independent coproporphyrinogen III oxidase: Cseg_1891, Cseg_3032.
(9) Protoporphyrinogen IX <=> Protoporphyrin. Protoporphyrinogen IX + 3 Acceptor <=> Protoporphyrin + 3 Reduced acceptor (R12605, EC 1.3.99.-). Catalysed by protoporphyrinogen IX oxidase: Cseg_4227.
(10) Protoporphyrin <=> Heme. Protoporphyrin + Fe2+ <=> Heme + 2 H+ (R00310, EC 4.98.1.1). Catalysed by protoporphyrin/coproporphyrin ferrochelatase: Cseg_4226.

Reaction sequence 51 (genes listed for only part of it)
(1) 5-Phospho-alpha-D-ribose 1-diphosphate <=> 1-(5-Phospho-D-ribosyl)-ATP. 1-(5-Phospho-D-ribosyl)-ATP + Diphosphate <=> ATP + 5-Phospho-alpha-D-ribose 1-diphosphate (R01071, EC 2.4.2.17). Catalysed by ATP phosphoribosyltransferase regulatory subunit: Cseg_3924.
(2) 1-(5-Phospho-D-ribosyl)-ATP <=> Phosphoribosyl-AMP. 1-(5-Phospho-D-ribosyl)-ATP + H2O <=> Phosphoribosyl-AMP + Diphosphate (R04035, EC 3.6.1.31). Catalysed by phosphoribosyl-ATP pyrophosphohydrolase: Cseg_4250.
(3) Phosphoribosyl-AMP <=> 5-(5-Phospho-D-ribosylaminoformimino)-1-(5-phosphoribosyl)-imidazole-4-carboxamide. Phosphoribosyl-AMP + H2O <=> 5-(5-Phospho-D-ribosylaminoformimino)-1-(5-phosphoribosyl)-imidazole-4-carboxamide (R04037, EC 3.5.4.19). Catalysed by phosphoribosyl-AMP cyclohydrolase: Cseg_0521.
(4) 5-(5-Phospho-D-ribosylaminoformimino)-1-(5-phosphoribosyl)-imidazole-4-carboxamide <=> N-(5'-Phospho-D-1'-ribulosylformimino)-5-amino-1-(5''-phospho-D-ribosyl)-4-imidazolecarboxamide (R04640, EC 5.3.1.16). Catalysed by phosphoribosylformimino-5-aminoimidazole carboxamide ribotide isomerase: Cseg_4252.
(5) N-(5'-Phospho-D-1'-ribulosylformimino)-5-amino-1-(5''-phospho-D-ribosyl)-4-imidazolecarboxamide <=> D-erythro-1-(Imidazol-4-yl)glycerol 3-phosphate. N-(5'-Phospho-D-1'-ribulosylformimino)-5-amino-1-(5''-phospho-D-ribosyl)-4-imidazolecarboxamide + L-Glutamine <=> D-erythro-1-(Imidazol-4-yl)glycerol 3-phosphate + 1-(5'-Phosphoribosyl)-5-amino-4-imidazolecarboxamide + L-Glutamate (R04558, EC 4.3.2.10). Catalysed by imidazole glycerol-phosphate synthase subunit HisF: Cseg_4251; imidazole glycerol-phosphate synthase subunit HisH: Cseg_4253.
(6) D-erythro-1-(Imidazol-4-yl)glycerol 3-phosphate <=> 3-(Imidazol-4-yl)-2-oxopropyl phosphate. D-erythro-1-(Imidazol-4-yl)glycerol 3-phosphate <=> 3-(Imidazol-4-yl)-2-oxopropyl phosphate + H2O (R03457, EC 4.2.1.19). Catalysed by imidazoleglycerol-phosphate dehydratase: Cseg_4254.
(7) 3-(Imidazol-4-yl)-2-oxopropyl phosphate <=> L-Histidinol phosphate. L-Histidinol phosphate + 2-Oxoglutarate <=> 3-(Imidazol-4-yl)-2-oxopropyl phosphate + L-Glutamate (R03243, EC 2.6.1.9). Catalysed by histidinol-phosphate aminotransferase: Cseg_1155, Cseg_2875, Cseg_3185, Cseg_3763.
(8) L-Histidinol phosphate <=> L-Histidinol. Reaction R03013. No gene is listed for this step.
(9) L-Histidinol <=> L-Histidinal. L-Histidinol + NAD+ <=> L-Histidinal + NADH + H+ (R03012, EC 1.1.1.23). Catalysed by histidinol dehydrogenase: Cseg_3130.
(10) L-Histidinal <=> L-Histidine. L-Histidinal + H2O + NAD+ <=> L-Histidine + NADH + H+ (R01163, EC 1.1.1.23). Catalysed by histidinol dehydrogenase: Cseg_3130.

Reaction sequence 52
(1) UDP-N-acetyl-alpha-D-glucosamine <=> UDP-3-O-(3-hydroxytetradecanoyl)-N-acetylglucosamine. (3R)-3-Hydroxytetradecanoyl-[acyl-carrier protein] + UDP-N-acetyl-alpha-D-glucosamine <=> Acyl-carrier protein + UDP-3-O-(3-hydroxytetradecanoyl)-N-acetylglucosamine (R04567, EC 2.3.1.129). Catalysed by UDP-N-acetylglucosamine acyltransferase: Cseg_2198.
(2) UDP-3-O-(3-hydroxytetradecanoyl)-N-acetylglucosamine <=> UDP-3-O-(3-hydroxytetradecanoyl)-D-glucosamine. UDP-3-O-(3-hydroxytetradecanoyl)-N-acetylglucosamine + H2O <=> UDP-3-O-(3-hydroxytetradecanoyl)-D-glucosamine + Acetate (R04587, EC 3.5.1.108). Catalysed by UDP-3-O-[3-hydroxymyristoyl] N-acetylglucosamine deacetylase: Cseg_1442.
(3) UDP-3-O-(3-hydroxytetradecanoyl)-D-glucosamine <=> UDP-2,3-bis(3-hydroxytetradecanoyl)glucosamine. UDP-3-O-(3-hydroxytetradecanoyl)-D-glucosamine + (3R)-3-Hydroxytetradecanoyl-[acyl-carrier protein] <=> UDP-2,3-bis(3-hydroxytetradecanoyl)glucosamine + Acyl-carrier protein (R04550, EC 2.3.1.191). Catalysed by UDP-3-O-[3-hydroxymyristoyl] glucosamine N-acyltransferase: Cseg_2200.
(4) UDP-2,3-bis(3-hydroxytetradecanoyl)glucosamine <=> Lipid X. UDP-2,3-bis(3-hydroxytetradecanoyl)glucosamine + H2O <=> UMP + Lipid X (R04549, EC 3.6.1.54). Catalysed by UDP-2,3-diacylglucosamine hydrolase: Cseg_2197.
(5) UDP-2,3-bis(3-hydroxytetradecanoyl)glucosamine + Lipid X <=> Lipid A disaccharide. UDP-2,3-bis(3-hydroxytetradecanoyl)glucosamine + Lipid X <=> UDP + Lipid A disaccharide (R04606, EC 2.4.1.182). Catalysed by lipid-A-disaccharide synthase: Cseg_2196.
(6) Lipid A disaccharide <=> 2,3,2'3'-Tetrakis(3-hydroxytetradecanoyl)-D-glucosaminyl-1,6-beta-D-glucosamine 1,4'-bisphosphate. ATP + Lipid A disaccharide <=> ADP + 2,3,2'3'-Tetrakis(3-hydroxytetradecanoyl)-D-glucosaminyl-1,6-beta-D-glucosamine 1,4'-bisphosphate (R04657, EC 2.7.1.130). Catalysed by tetraacyldisaccharide 4'-kinase: Cseg_3855.
(7) 2,3,2'3'-Tetrakis(3-hydroxytetradecanoyl)-D-glucosaminyl-1,6-beta-D-glucosamine 1,4'-bisphosphate <=> 3-Deoxy-D-manno-octulosonyl-lipid IV(A). 2,3,2'3'-Tetrakis(3-hydroxytetradecanoyl)-D-glucosaminyl-1,6-beta-D-glucosamine 1,4'-bisphosphate + CMP-3-deoxy-D-manno-octulosonate <=> 3-Deoxy-D-manno-octulosonyl-lipid IV(A) + CMP (R04658, EC 2.4.99.12). Catalysed by 3-deoxy-D-manno-octulosonic-acid transferase: Cseg_3854.

This pathway is Metabolic pathways - Caulobacter segnis.
KEGG pathway cse01100
